Path2Models BMID000000141959: Terpenoid backbone biosynthesis
Organism: Hyphomonas neptunium (strain ATCC 15444)
16 reactions and 24 genes.
The model assigns no subsystems; reactions are grouped by the KEGG pathway of their KEGG reaction, so a group may be only a fragment of its pathway. Arrows are two-way because the pipeline did not curate directions.

reaction | equation | compartment | EC | gene rule | PMID
MNXR341_i: Acetyl-CoA:acetyl-CoA C-acetyltransferase | CoA + acetoacetyl-CoA(4-) <-> 2 acetyl-CoA(4-) | intracellular | 2.3.1.16, 2.3.1.9 | HNE_0671 or HNE_0758 or HNE_0959 or HNE_0984 or HNE_2706 or HNE_3065 or HNE_3133 | -
MNXR1819_i: 1-Deoxy-D-xylulose-5-phosphate pyruvate-lyase (carboxylating) | H(+) + pyruvate + D-glyceraldehyde 3-phosphate <-> CO(2) + 1-deoxy-D-xylulose 5-phosphate(2-) | intracellular | 2.2.1.7 | HNE_1838 or MetaCyc_GI69_1838_MONOMER | -
MNXR1818_i: 1-Deoxy-D-xylulose-5-phosphate isomeroreductase | H(+) + NADPH + 1-deoxy-D-xylulose 5-phosphate(2-) <-> 2-C-methyl-D-erythritol 4-phosphate(2-) + NADP(+) | intracellular | 1.1.1.267 | HNE_1774 or MetaCyc_GI69_1774_MONOMER | -
MNXR3483_i: CTP: 2-C-Methyl-D-erythritol 4-phosphate cytidylyltransferase | H(+) + diphosphate(3-) + 4-CDP-2-C-methyl-D-erythritol(2-) <-> H(+) + 2-C-methyl-D-erythritol 4-phosphate(2-) + CTP(3-) | intracellular | 2.7.7.60 | HNE_2014 or MetaCyc_GI69_2015_MONOMER | -
MNXR57608_i: dimethyallyl diphosphate:NADP+ oxidoreductase | Dimethylallyl diphosphate + H2O + NADP(+) <-> H(+) + NADPH + 1-hydroxy-2-methyl-2-(E)-butenyl 4-diphosphate | intracellular | 1.17.1.2 | HNE_2713 or MetaCyc_GI69_2714_MONOMER | -
MNXR57061_i: (E)-4-hydroxy-3-methylbut-2-en-1-yl-diphosphate:oxidized ferredoxin oxidoreductase (hydrating) | H(+) + 2-C-methyl-D-erythritol 2,4-cyclic diphosphate(2-) + 2 reduced ferredoxin <-> 2 oxidized ferredoxin + H2O + 1-hydroxy-2-methyl-2-(E)-butenyl 4-diphosphate | intracellular | 1.17.7.1 | HNE_0621 or MetaCyc_GI69_621_MONOMER | -
MNXR55241_i: R08210 | Dimethylallyl diphosphate + H2O + NAD(+) <-> H(+) + NADH(2-) + 1-hydroxy-2-methyl-2-(E)-butenyl 4-diphosphate | intracellular | 1.17.1.2 | HNE_2713 | -
MNXR57060_i: isopentenyl-diphosphate:NAD(P)+ oxidoreductase | H2O + NADP(+) + Isopentenyl diphosphate <-> H(+) + NADPH + 1-hydroxy-2-methyl-2-(E)-butenyl 4-diphosphate | intracellular | 1.17.1.2 | HNE_2713 or MetaCyc_GI69_2714_MONOMER | -
MNXR55660_i: isopentenyl-diphosphate:NAD+ oxidoreductase | H2O + NAD(+) + Isopentenyl diphosphate <-> H(+) + NADH(2-) + 1-hydroxy-2-methyl-2-(E)-butenyl 4-diphosphate | intracellular | 1.17.1.2 | HNE_2713 | -
MNXR1102_i: ATP:4-(Cytidine 5'-diphospho)-2-C-methyl-D-erythritol 2-phosphotransferase | H(+) + 4-CDP-2-C-methyl-D-erythritol 2-phosphate + ADP <-> 4-CDP-2-C-methyl-D-erythritol(2-) + ATP | intracellular | 2.7.1.148 | HNE_0676 or MetaCyc_GI69_676_MONOMER | -
MNXR3474_i: 2-Phospho-4-(cytidine 5'-diphospho)-2-C-methyl-D-erythritol CMP-lyase (cyclizing) | 4-CDP-2-C-methyl-D-erythritol 2-phosphate <-> 2-C-methyl-D-erythritol 2,4-cyclic diphosphate(2-) + CMP | intracellular | 4.6.1.12 | HNE_2014 or MetaCyc_GI69_2015_MONOMER | -
MNXR55657_i: Isopentenyl-diphosphate delta3-delta2-isomerase | Dimethylallyl diphosphate <-> Isopentenyl diphosphate | intracellular | 5.3.3.2 | - | -
MNXR55238_i: GPPSYN-RXN | Dimethylallyl diphosphate + Isopentenyl diphosphate <-> Geranyl diphosphate + diphosphate(3-) | intracellular | 2.5.1.1, 2.5.1.10, 2.5.1.29 | HNE_1839 | -
MNXR55607_i: Geranyl-diphosphate:isopentenyl-diphosphate geranyltrans-transferase | Geranyl diphosphate + Isopentenyl diphosphate <-> diphosphate(3-) + Farnesyl diphosphate | intracellular | 2.5.1.1, 2.5.1.10, 2.5.1.29 | HNE_1839 or MetaCyc_GI69_1839_MONOMER | -
MNXR55990_i: (2E,6E)-farnesyl-diphosphate:isopentenyl-diphosphate cistransferase (adding 8 isopentenyl units) | Farnesyl diphosphate + 8 Isopentenyl diphosphate <-> 8 diphosphate(3-) + Undecaprenyl diphosphate | intracellular | 2.5.1.31 | HNE_1772 or MetaCyc_GI69_1772_MONOMER | -
MNXR55805_i: (2E,6E)-farnesyl-diphosphate:isopentenyl-diphosphate farnesyltranstransferase (adding 5 isopentenyl units) | Farnesyl diphosphate + 5 Isopentenyl diphosphate <-> 5 diphosphate(3-) + all-trans-Octaprenyl diphosphate | intracellular | 2.5.1.90 | HNE_0678 | -